One subsystem of AGORA2 Helicobacter pylori Hp H 29, a genome-scale metabolic model of Helicobacter pylori Hp H 29, version 2.01: 14 reactions and 9 genes.
Reactions are grouped by the subsystem they have in other AGORA2 strains.

- Glyceraldehyde 3-phosphate + H+ + Pyruvate -> CO2 + 1-deoxy-D-xylulose 5-phosphate in the cytoplasm. 1-deoxy-D-xylulose 5-phosphate synthase (EC 4.1.3.37), encoded by 992042.3.443.peg.
- 1-deoxy-D-xylulose 5-phosphate + H+ + NADPH <-> 2-C-methyl-D-erythritol 4-phosphate + NADP+ in the cytoplasm. 1-deoxy-D-xylulose reductoisomerase, reversible (EC 1.1.1.267), encoded by AYS19_RS01480 or WP_000260763.1.
- 2-C-methyl-D-erythritol 4-phosphate + CTP + H+ -> 4-(cytidine 5-diphospho)-2-C-methyl-D-erythritol + Diphosphate in the cytoplasm. 2-C-methyl-D-erythritol 4-phosphate cytidylyltransferase (EC 2.7.7.60), encoded by AYS19_RS02515.
- 4-(cytidine 5-diphospho)-2-C-methyl-D-erythritol + ATP -> 2-phospho-4-(cytidine 5-diphospho)-2-C-methyl-D-erythritol + ADP + H+ in the cytoplasm. 4-(cytidine 5-diphospho)-2-C-methyl-D-erythritol kinase (EC 2.7.1.148), encoded by AYS19_RS07310.
- 2-phospho-4-(cytidine 5-diphospho)-2-C-methyl-D-erythritol -> 2-C-methyl-D-erythritol 2,4-cyclodiphosphate + CMP in the cytoplasm. 2-C-methyl-D-erythritol 2,4-cyclodiphosphate synthase (EC 4.6.1.12), encoded by AYS19_RS02515.
- 2-C-methyl-D-erythritol 2,4-cyclodiphosphate + NADH -> 1-hydroxy-2-methyl-2-(E)-butenyl 4-diphosphate + H2O + NAD+ in the cytoplasm. 2C-methyl-D-erythritol 2,4 cyclodiphosphate dehydratase (EC 1.17.7.1), encoded by AYS19_RS03385.
- 1-hydroxy-2-methyl-2-(E)-butenyl 4-diphosphate + H+ + NADH -> Dimethylallyl diphosphate + H2O + NAD+ in the cytoplasm. 1-hydroxy-2-methyl-2-(E)-butenyl 4-diphosphate reductase (dmpp) (EC 1.17.1.2), encoded by WP_000403563.1 or AYS19_RS04920.
- 1-hydroxy-2-methyl-2-(E)-butenyl 4-diphosphate + H+ + NADPH <-> Dimethylallyl diphosphate + H2O + NADP+ in the cytoplasm. 4-hydroxy-3-methylbut-2-enyl diphosphate reductase (NADP), reversible (EC 1.17.1.2), encoded by WP_000403563.1 or AYS19_RS04920.
- Dimethylallyl diphosphate + Leachianone G <-> Diphosphate + Sophoraflavanone G in the cytoplasm. dimethylallyl-diphosphate:leachianone-G 2-dimethylallyltransferase, encoded by AYS19_RS07165.
- 1-hydroxy-2-methyl-2-(E)-butenyl 4-diphosphate + H+ + NADH -> H2O + Isopentenyl diphosphate + NAD+ in the cytoplasm. 1-hydroxy-2-methyl-2-(E)-butenyl 4-diphosphate reductase (ipdp) (EC 1.17.1.2), encoded by WP_000403563.1 or AYS19_RS04920.
- all-trans-Heptaprenyl diphosphate + Isopentenyl diphosphate -> all-trans-Octaprenyl diphosphate + Diphosphate in the cytoplasm. all-trans-Heptaprenyltransferase (EC 2.5.1.90), no gene assigned.
- all-trans-Hexaprenyl diphosphate + Isopentenyl diphosphate -> all-trans-Heptaprenyl diphosphate + Diphosphate in the cytoplasm. trans-hexaprenyltranstransferase (EC 2.5.1.30), no gene assigned.
- Farnesyl diphosphate + 3 Isopentenyl diphosphate -> all-trans-Hexaprenyl diphosphate + 3 Diphosphate in the cytoplasm. Hexaprenyl-pyrophosphate-synthase (EC 2.5.1.83), no gene assigned.
- 1-hydroxy-2-methyl-2-(E)-butenyl 4-diphosphate + H+ + NADPH -> H2O + Isopentenyl diphosphate + NADP+ in the cytoplasm. isopentenyl-diphosphateNAD(P)+ oxidoreductase (EC 1.17.1.2), encoded by WP_000403563.1 or AYS19_RS04920.

Genes: AYS19_RS07310, WP_000403563.1, AYS19_RS04920, AYS19_RS01480, WP_000260763.1, 992042.3.443.peg, AYS19_RS07165, AYS19_RS03385, AYS19_RS02515

Subsystem: Terpenoid backbone biosynthesis